Fructose and mannose metabolism in Neisseria weaveri
Subsystem of 28091.9 (emmamglass/ProbioticsAndWomensHealth), a genome-scale metabolic model of Neisseria weaveri. It holds 8 reactions and 9 genes.
The model file names no subsystems; reactions are grouped by the subsystem or pathway that their identifiers have in BiGG, VMH, KEGG or MetaCyc, so a group may be only a fragment of its pathway.
Identifiers like lalw:BTM29_03550 are KEGG genes, often of other species, which seem to stand in for this genome's matching genes.

1. Protein-N(pai)-phosphohistidine:sugar N(pai)-phosphotransferase, EC 2.7.1.69
   beta-D-Mannose + Protein N-pros-phosphohistidine <=> D-mannose-6-phosphate + Protein histidine  (cytosol)
   Genes: lalw:BTM29_03550 or nwe:SAMEA3174300_1405

2. D-Mannose 6-phosphate 1,6-phosphomutase, EC 5.4.2.8
   D-Mannose1-phosphate <=> D-mannose-6-phosphate  (cytosol)
   Genes: nwe:SAMEA3174300_0446

3. Protein-N(pai)-phosphohistidine:sugar N(pai)-phosphotransferase, EC 2.7.1.69
   D-Mannitol + Protein N-pros-phosphohistidine <=> 1-O-phosphonato-D-mannitol + Protein histidine  (cytosol)
   Genes: dat:HRM2_08670

4. Protein-N(pai)-phosphohistidine:sugar N(pai)-phosphotransferase, EC 2.7.1.69
   D-Fructose + Protein N-pros-phosphohistidine <=> D-fructose-1-phosphate + Protein histidine  (cytosol)
   Genes: tto:Thethe_01704

5. D-Fructose 1-phosphate D-glyceraldehyde-3-phosphate-lyase, EC 4.1.2.13
   D-fructose-1-phosphate <=> D-Glyceraldehyde + Glycerone-phosphate  (cytosol)
   Genes: nwe:SAMEA3174300_1780

6. beta-D-Fructan fructohydrolase, EC 3.2.1.80
   Levan + H2O <=> D-Fructose  (cytosol)
   Genes: marf:CJ739_2575

7. Mannose-1-Phosphate Guanylyltransferase, EC 2.7.7.13
   GTP + D-Mannose1-phosphate => GDP-mannose + PPi  (cytosol)
   Genes: nio:NITINOP_3384

8. D-Allose-6-Phosphate Aldose-Ketose-Isomerase, EC 5.3.1.-
   D-Allose 6-phosphate <=> Allulose 6-phosphate  (cytosol)
   Genes: dca:Desca_2643

Genes: lalw:BTM29_03550, nwe:SAMEA3174300_1405, marf:CJ739_2575, nwe:SAMEA3174300_1780, dat:HRM2_08670, nwe:SAMEA3174300_0446, nio:NITINOP_3384, dca:Desca_2643, tto:Thethe_01704